One subsystem of KBase model GCF_000017425.1, a genome-scale metabolic model of Bacillus cytotoxicus NVH 391-98: 4 reactions and 3 genes.
The model file names no subsystems; reactions are grouped by the subsystem or pathway that their identifiers have in BiGG, VMH, KEGG or MetaCyc, so a group may be only a fragment of its pathway.

1. ATP:D-fructose-1-phosphate 6-phosphotransferase, EC 2.7.1.56
   ATP + D-fructose-1-phosphate <=> ADP + H+ + D-fructose-1,6-bisphosphate  (cytosol)
   Genes: pfkB [BCER98_RS12150]

2. D-Fructose 1-phosphate D-glyceraldehyde-3-phosphate-lyase, EC 4.1.2.13
   D-fructose-1-phosphate <=> Glycerone-phosphate + D-Glyceraldehyde  (cytosol)
   Genes: BCER98_RS19435

3. D-Mannose 6-phosphate 1,6-phosphomutase, EC 5.4.2.8
   D-mannose-6-phosphate <=> D-Mannose1-phosphate  (cytosol)
   Genes: BCER98_RS15105

4. GTP:alpha-D-mannose-1-phosphate guanylyltransferase, EC 2.7.7.13
   GTP + D-Mannose1-phosphate <=> PPi + GDP-mannose  (cytosol)
   Genes: BCER98_RS15105

Subsystem: Fructose and mannose metabolism